MGYG000314960.gff (ParkinsonLab/ChickenGIT_modeling): D-galactose degradation I (Leloir pathway)
Organism: an organism or community that the file does not name
8 reactions and 2 genes.

reaction | equation | compartment | EC | gene rule | PMID
rxn00214_c0: UDPglucose 4-epimerase | UDP-glucose ⇌ UDP-galactose | cytosol | 5.1.3.2 | MGYG000314960_10_21426_20452 | -
rxn00295_c0: UDP-N-acetyl-D-glucosamine 4-epimerase | UDP-N-acetylglucosamine ⇌ UDP-N-acetyl-D-galactosamine | cytosol | 5.1.3.7 | MGYG000314960_10_21426_20452 | -
rxn00704_c0: alpha-D-Glucose 1-phosphate 1,6-phosphomutase | Glucose-1-phosphate ⇌ D-glucose-6-phosphate | cytosol | 5.4.2.2, 2.7.5.1 | MGYG000314960_13_7391_6063 | -
rxn00778_c0: D-Ribose 1,5-phosphomutase | Ribose 1-phosphate ⇌ ribose-5-phosphate | cytosol | 5.4.2.2, 2.7.5.1 | MGYG000314960_13_7391_6063 | -
rxn02138_c0: dTDPglucose 4-epimerase | dTDPglucose ⇌ dTDP-galactose | cytosol | 5.1.3.2 | MGYG000314960_10_21426_20452 | -
rxn02379_c0: alpha-D-Hexose 1-phosphate 1,6-phosphomutase | alpha-D-Hexose 1-phosphate ⇌ alpha-D-Hexose 6-phosphate | cytosol | 5.4.2.2, 2.7.5.1 | MGYG000314960_13_7391_6063 | -
rxn12204_c0: alpha-D-glucose 1,6-phosphomutase | Glucose-1-phosphate ⇌ beta-D-Glucose 6-phosphate | cytosol | 5.4.2.2, 2.7.5.1 | MGYG000314960_13_7391_6063 | -
rxn15115_c0: D-Ribose 1,5-phosphomutase | Ribose 1-phosphate ⇌ alpha-D-Ribose 5-phosphate | cytosol | 5.4.2.2, 2.7.5.1 | MGYG000314960_13_7391_6063 | -

Genes: MGYG000314960_10_21426_20452, MGYG000314960_13_7391_6063